Metabolic pathways - Burkholderia mallei 23344 (part 10 of 10)
KEGG pathway bmal01100
Organism: Burkholderia mallei 23344 (Prokaryotes > Bacteria > Betaproteobacteria > Burkholderia)
Projected from a reference pathway through KEGG orthologs, so not all of it need apply to this organism.

Further reactions
* 2-Deoxy-D-ribose 5-phosphate <=> D-Glyceraldehyde 3-phosphate. 2-Deoxy-D-ribose 5-phosphate <=> D-Glyceraldehyde 3-phosphate + Acetaldehyde (R01066, EC 4.1.2.4). Catalysed by deoxyribose-phosphate aldolase: deoC (DM55_3598).
* 3-Oxoacyl-[acyl-carrier protein] <=> (3R)-3-Hydroxyacyl-[acyl-carrier protein]. (3R)-3-Hydroxyacyl-[acyl-carrier protein] + NADP+ <=> 3-Oxoacyl-[acyl-carrier protein] + NADPH + H+ (R02767, EC 1.1.1.100). Catalysed by 3-oxoacyl-[acyl-carrier protein] reductase: fabG, DM55_2177, DM55_2555, DM55_4156, DM55_4562.
* (3R)-3-Hydroxyacyl-[acyl-carrier protein] <=> trans-2,3-Dehydroacyl-[acyl-carrier protein]. (3R)-3-Hydroxyacyl-[acyl-carrier protein] <=> trans-2,3-Dehydroacyl-[acyl-carrier protein] + H2O (R10208, EC 4.2.1.59). Catalysed by 3-hydroxyacyl-[acyl-carrier-protein] dehydratase: fabZ.
* UDP-N-acetylmuramoyl-L-alanine <=> UDP-N-acetylmuramoyl-L-alanyl-D-glutamate. ATP + UDP-N-acetylmuramoyl-L-alanine + D-Glutamate <=> ADP + Orthophosphate + UDP-N-acetylmuramoyl-L-alanyl-D-glutamate (R02783, EC 6.3.2.9). Catalysed by UDP-N-acetylmuramoylalanine--D-glutamate ligase: murD (DM55_746).
* UDP-N-acetylmuramoyl-L-alanyl-gamma-D-glutamyl-L-lysine <=> UDPMurNAc(oyl-L-Ala-D-gamma-Glu-L-Lys-D-Ala-D-Ala). ATP + UDP-N-acetylmuramoyl-L-alanyl-gamma-D-glutamyl-L-lysine + D-Alanyl-D-alanine <=> ADP + Orthophosphate + UDPMurNAc(oyl-L-Ala-D-gamma-Glu-L-Lys-D-Ala-D-Ala) (R04573, EC 6.3.2.10). Catalysed by UDP-N-acetylmuramoyl-tripeptide--D-alanyl-D-alanine ligase: murF.
* UDPMurNAc(oyl-L-Ala-D-gamma-Glu-L-Lys-D-Ala-D-Ala) <=> MurAc(oyl-L-Ala-D-gamma-Glu-L-Lys-D-Ala-D-Ala)-diphospho-undecaprenol. UDPMurNAc(oyl-L-Ala-D-gamma-Glu-L-Lys-D-Ala-D-Ala) + di-trans,poly-cis-Undecaprenyl phosphate <=> UMP + MurAc(oyl-L-Ala-D-gamma-Glu-L-Lys-D-Ala-D-Ala)-diphospho-undecaprenol (R05629, EC 2.7.8.13). Catalysed by phospho-N-acetylmuramoyl-pentapeptide-transferase: mraY.
* MurAc(oyl-L-Ala-D-gamma-Glu-L-Lys-D-Ala-D-Ala)-diphospho-undecaprenol <=> Undecaprenyl-diphospho-N-acetylmuramoyl-(N-acetylglucosamine)-L-alanyl-gamma-D-glutamyl-L-lysyl-D-alanyl-D-alanine. MurAc(oyl-L-Ala-D-gamma-Glu-L-Lys-D-Ala-D-Ala)-diphospho-undecaprenol + UDP-N-acetyl-alpha-D-glucosamine <=> Undecaprenyl-diphospho-N-acetylmuramoyl-(N-acetylglucosamine)-L-alanyl-gamma-D-glutamyl-L-lysyl-D-alanyl-D-alanine + UDP (R05662, EC 2.4.1.227). Catalysed by UDP-N-acetylglucosamine--N-acetylmuramyl-(pentapeptide) pyrophosphoryl-undecaprenol N-acetylglucosamine transferase: murG.
* XTP <=> Xanthosine 5'-phosphate. XTP + H2O <=> Xanthosine 5'-phosphate + Diphosphate (R02720, EC 3.6.1.66). Catalysed by XTP/dITP diphosphohydrolase: rdgB.
* D-Sorbitol <=> L-Sorbose. D-Sorbitol + FAD <=> FADH2 + L-Sorbose (R02925, EC 1.1.99.21). Catalysed by D-sorbitol/glycerol dehydrogenase (acceptor) large subunit: polS.
* Pantetheine <=> Pantetheine 4'-phosphate. ATP + Pantetheine <=> ADP + Pantetheine 4'-phosphate (R02971, EC 2.7.1.33). Catalysed by type III pantothenate kinase: coaX.
* UDP-N-acetylmuramoyl-L-alanine <=> UDP-N-acetylmuramate. ATP + UDP-N-acetylmuramate + L-Alanine <=> ADP + Orthophosphate + UDP-N-acetylmuramoyl-L-alanine (R03193, EC 6.3.2.8). Catalysed by UDP-N-acetylmuramate--alanine ligase: murC (DM55_743).
* 4-Trimethylammoniobutanal <=> 4-Trimethylammoniobutanoate. 4-Trimethylammoniobutanal + NAD+ + H2O <=> 4-Trimethylammoniobutanoate + NADH + H+ (R03283, EC 1.2.1.3). Catalysed by aldehyde dehydrogenase (NAD+): DM55_2178, DM55_3154.
* 2-Carboxy-2,5-dihydro-5-oxofuran-2-acetate <=> 3-Carboxy-cis,cis-muconate (R03307, EC 5.5.1.2). Catalysed by 3-carboxy-cis,cis-muconate cycloisomerase: pcaB (DM55_3650).
* 3-Carboxy-cis,cis-muconate <=> 3,4-Dihydroxybenzoate. 3,4-Dihydroxybenzoate + Oxygen <=> 3-Carboxy-cis,cis-muconate (R01631, EC 1.13.11.3). Catalysed by protocatechuate 3,4-dioxygenase, alpha subunit: pcaG (DM55_4531); protocatechuate 3,4-dioxygenase, beta subunit: pcaH (DM55_4532).
* 2-Carboxy-2,5-dihydro-5-oxofuran-2-acetate <=> 2-Oxo-2,3-dihydrofuran-5-acetate. 2-Carboxy-2,5-dihydro-5-oxofuran-2-acetate <=> 2-Oxo-2,3-dihydrofuran-5-acetate + CO2 (R03470, EC 4.1.1.44). Catalysed by 4-carboxymuconolactone decarboxylase: DM55_12, pcaC (DM55_3648), DM55_3721, DM55_4231.
* 2',3'-Cyclic AMP <=> 3'-AMP. 2',3'-Cyclic AMP + H2O <=> 3'-AMP (R03537, EC 3.1.4.16). Catalysed by 2',3'-cyclic-nucleotide 2'-phosphodiesterase / 3'-nucleotidase: cpdB (DM55_773).
* 3'-AMP <=> Adenosine. 3'-AMP + H2O <=> Adenosine + Orthophosphate (R01562, EC 3.1.3.6). Catalysed by 2',3'-cyclic-nucleotide 2'-phosphodiesterase / 3'-nucleotidase: cpdB; 5'/3'-nucleotidase: surE.
* 2',3'-Cyclic UMP <=> 3'-UMP. 2',3'-Cyclic UMP + H2O <=> 3'-UMP (R03538, EC 3.1.4.16). Catalysed by 2',3'-cyclic-nucleotide 2'-phosphodiesterase / 3'-nucleotidase: cpdB.
* 3'-UMP <=> Uridine. 3'-UMP + H2O <=> Uridine + Orthophosphate (R01877, EC 3.1.3.6). Catalysed by 2',3'-cyclic-nucleotide 2'-phosphodiesterase / 3'-nucleotidase: cpdB; 5'/3'-nucleotidase: surE.
* Cyanate <=> Carbamate. Cyanate + H+ + HCO3- <=> CO2 + Carbamate (R03546, EC 4.2.1.104). Catalysed by cyanate lyase: cynS (DM55_660).
* Carbamate <=> Carbamoyl phosphate. ATP + Carbamate <=> ADP + Carbamoyl phosphate (R01395, EC 2.7.2.2, 6.3.5.5). Catalysed by carbamate kinase: arcC; carbamoyl-phosphate synthase large subunit: carB; carbamoyl-phosphate synthase small subunit: carA.
* D-Allose 6-phosphate <=> D-Allulose 6-phosphate (R09030, EC 5.3.1.6). Catalysed by ribose 5-phosphate isomerase B: rpiB.
* L-Selenocysteine <=> L-Alanine + Hydrogen selenide. L-Selenocysteine + Reduced acceptor <=> Hydrogen selenide + L-Alanine + Acceptor (R03599, EC 4.4.1.16). Catalysed by cysteine desulfurase / selenocysteine lyase: DM55_1984, sufS (DM55_4488).
* Selenophosphoric acid <=> L-Selenocysteinyl-tRNA(Sec). L-Seryl-tRNA(Sec) + Selenophosphoric acid <=> L-Selenocysteinyl-tRNA(Sec) + Orthophosphate (R08219, EC 2.9.1.1). Catalysed by L-seryl-tRNA(Ser) seleniumtransferase: selA (DM55_3256).
* Glutaminyl-tRNA <=> L-Glutamine. ATP + L-Glutamine + tRNA(Gln) <=> AMP + Diphosphate + Glutaminyl-tRNA (R03652, EC 6.1.1.18). Catalysed by glutaminyl-tRNA synthetase: glnS (DM55_2108).
* Phylloquinone <=> Phylloquinol. Phylloquinone + NADH + H+ <=> Phylloquinol + NAD+ (R03816, EC 1.6.5.2). Catalysed by NAD(P)H dehydrogenase (quinone): DM55_3893; NAD(P)H dehydrogenase (quinone): DM55_1340, wrbA.
* Glutaminyl-tRNA <=> L-Glutamyl-tRNA(Gln). Glutaminyl-tRNA + L-Glutamate + Orthophosphate + ADP <=> L-Glutamyl-tRNA(Gln) + L-Glutamine + ATP + H2O (R03905, EC 6.3.5.7). Catalysed by aspartyl-tRNA(Asn)/glutamyl-tRNA(Gln) amidotransferase subunit A: gatA (DM55_1568), DM55_1810; aspartyl-tRNA(Asn)/glutamyl-tRNA(Gln) amidotransferase subunit B: gatB (DM55_1569); aspartyl-tRNA(Asn)/glutamyl-tRNA(Gln) amidotransferase subunit C: gatC (DM55_1567).
* 2',3'-Cyclic CMP <=> 3'-CMP. 2',3'-Cyclic CMP + H2O <=> 3'-CMP (R03929, EC 3.1.4.16). Catalysed by 2',3'-cyclic-nucleotide 2'-phosphodiesterase / 3'-nucleotidase: cpdB.
* 3'-CMP <=> Cytidine. 3'-CMP + H2O <=> Cytidine + Orthophosphate (R02370, EC 3.1.3.6). Catalysed by 2',3'-cyclic-nucleotide 2'-phosphodiesterase / 3'-nucleotidase: cpdB; 5'/3'-nucleotidase: surE.
* 3-Hydroxyisovaleryl-CoA <=> 3-Methylcrotonyl-CoA. 3-Hydroxyisovaleryl-CoA <=> 3-Methylcrotonyl-CoA + H2O (R04137, EC 4.2.1.17). Catalysed by enoyl-CoA hydratase: DM55_4125; 3-hydroxyacyl-CoA dehydrogenase / enoyl-CoA hydratase / 3-hydroxybutyryl-CoA epimerase: DM55_1174.
* 2-Aminoethylphosphonate <=> Phosphonoacetaldehyde. 2-Aminoethylphosphonate + Pyruvate <=> Phosphonoacetaldehyde + L-Alanine (R04152, EC 2.6.1.37). Catalysed by 2-aminoethylphosphonate-pyruvate transaminase: DM55_4012.
* Globoside <=> alpha-D-Galactosyl-(1->4)-beta-D-galactosyl-(1->4)-beta-D-glucosyl-(1<->1)-ceramide. alpha-D-Galactosyl-(1->4)-beta-D-galactosyl-(1->4)-beta-D-glucosyl-(1<->1)-ceramide + N-Acetyl-D-galactosamine <=> Globoside + H2O (R04184, EC 3.2.1.52). Catalysed by hexosaminidase: chb.
* (2S,3S)-3-Hydroxy-2-methylbutanoyl-CoA <=> 2-Methylacetoacetyl-CoA. (2S,3S)-3-Hydroxy-2-methylbutanoyl-CoA + NAD+ <=> 2-Methylacetoacetyl-CoA + NADH + H+ (R04203, EC 1.1.1.35). Catalysed by 3-hydroxyacyl-CoA dehydrogenase / enoyl-CoA hydratase / 3-hydroxybutyryl-CoA epimerase: DM55_1174.
* (2S,3S)-3-Hydroxy-2-methylbutanoyl-CoA <=> 2-Methylbut-2-enoyl-CoA. (2S,3S)-3-Hydroxy-2-methylbutanoyl-CoA <=> 2-Methylbut-2-enoyl-CoA + H2O (R04204, EC 4.2.1.17). Catalysed by enoyl-CoA hydratase: DM55_4125; 3-hydroxyacyl-CoA dehydrogenase / enoyl-CoA hydratase / 3-hydroxybutyryl-CoA epimerase: DM55_1174.
* 2-Methylbut-2-enoyl-CoA <=> (S)-2-Methylbutanoyl-CoA. (S)-2-Methylbutanoyl-CoA + Acceptor <=> 2-Methylbut-2-enoyl-CoA + Reduced acceptor (R03172, EC 1.3.8.7). Catalysed by acyl-CoA dehydrogenase: DM55_1040, DM55_2630, DM55_3481, DM55_432.
* O-1-Alk-1-enyl-2-acyl-sn-glycero-3-phosphoethanolamine <=> 1-Alkenyl-2-acylglycerol. O-1-Alk-1-enyl-2-acyl-sn-glycero-3-phosphoethanolamine + H2O <=> 1-Alkenyl-2-acylglycerol + Ethanolamine phosphate (R07381, EC 3.1.4.3). Catalysed by phospholipase C: DM55_3118, DM55_3622, DM55_4519, DM55_4813.
* N-Acetyl-D-galactosaminyl-(N-acetylneuraminyl)-D-galactosyl-D-glucosylceramide <=> GM3. N-Acetyl-D-galactosaminyl-(N-acetylneuraminyl)-D-galactosyl-D-glucosylceramide + H2O <=> GM3 + N-Acetyl-D-galactosamine (R04586, EC 3.2.1.52). Catalysed by hexosaminidase: chb.
* 3-(3-Hydroxyphenyl)propanoic acid <=> 3-(2,3-Dihydroxyphenyl)propanoate. 3-(3-Hydroxyphenyl)propanoic acid + Oxygen + NADH + H+ <=> 3-(2,3-Dihydroxyphenyl)propanoate + H2O + NAD+ (R06786, EC 1.14.13.127). Catalysed by 3-(3-hydroxy-phenyl)propionate hydroxylase: DM55_2396.
* Phenylpropanoate <=> cis-3-(Carboxy-ethyl)-3,5-cyclo-hexadiene-1,2-diol. Phenylpropanoate + Oxygen + NADH + H+ <=> cis-3-(Carboxy-ethyl)-3,5-cyclo-hexadiene-1,2-diol + NAD+ (R06782, EC 1.14.12.19). Catalysed by 3-phenylpropionate/trans-cinnamate dioxygenase ferredoxin reductase component: DM55_4196; 3-phenylpropionate/trans-cinnamate dioxygenase ferredoxin component: DM55_4184.
* 5-Hydroxyindoleacetaldehyde <=> 5-Hydroxyindoleacetate. 5-Hydroxyindoleacetaldehyde + NAD+ + H2O <=> 5-Hydroxyindoleacetate + H+ + NADH (R04903, EC 1.2.1.3). Catalysed by aldehyde dehydrogenase (NAD+): DM55_2178, DM55_3154.
* L-Selenocystathionine <=> Selenohomocysteine. L-Selenocystathionine + H2O <=> Selenohomocysteine + Ammonia + Pyruvate (R04941, EC 4.4.1.13). Catalysed by cysteine-S-conjugate beta-lyase: metC.
* Selenohomocysteine <=> L-Selenomethionine. Selenohomocysteine + 5-Methyltetrahydropteroyltri-L-glutamate <=> L-Selenomethionine + Tetrahydropteroyltri-L-glutamate (R09365, EC 2.1.1.13, 2.1.1.14). Catalysed by 5-methyltetrahydrofolate--homocysteine methyltransferase: metH, DM55_758; 5-methyltetrahydropteroyltriglutamate--homocysteine methyltransferase: metE.
* L-Selenomethionine <=> Methaneselenol. L-Selenomethionine + H2O <=> Methaneselenol + Ammonia + 2-Oxobutanoate (R04770, EC 4.4.1.11). Catalysed by methionine-gamma-lyase: DM55_4204.
* L-Selenomethionine <=> Selenomethionyl-tRNA(Met). ATP + L-Selenomethionine + tRNA(Met) <=> AMP + Diphosphate + Selenomethionyl-tRNA(Met) (R04773, EC 6.1.1.10). Catalysed by methionyl-tRNA synthetase: metG (DM55_2068).
* GA2 <=> Lactosylceramide. GA2 + H2O <=> Lactosylceramide + N-Acetyl-D-galactosamine (R03492, EC 3.2.1.52). Catalysed by hexosaminidase: chb.
* 2',3'-Cyclic GMP <=> Guanosine 3'-phosphate. 2',3'-Cyclic GMP + H2O <=> Guanosine 3'-phosphate (R05135, EC 3.1.4.16). Catalysed by 2',3'-cyclic-nucleotide 2'-phosphodiesterase / 3'-nucleotidase: cpdB.
* Guanosine 3'-phosphate <=> Guanosine. Guanosine 3'-phosphate + H2O <=> Guanosine + Orthophosphate (R02148, EC 3.1.3.6). Catalysed by 2',3'-cyclic-nucleotide 2'-phosphodiesterase / 3'-nucleotidase: cpdB; 5'/3'-nucleotidase: surE.
* trans-3-Chloroacrylic acid <=> trans-3-Chloroallyl aldehyde. trans-3-Chloroallyl aldehyde + H2O <=> trans-3-Chloroacrylic acid + 2 H+ (R05237, EC 1.2.1.3). Catalysed by aldehyde dehydrogenase (NAD+): DM55_2178, DM55_3154.
* trans-3-Chloroallyl aldehyde <=> trans-3-Chloro-2-propene-1-ol. trans-3-Chloro-2-propene-1-ol + NAD+ <=> trans-3-Chloroallyl aldehyde + NADH + H+ (R05233, EC 1.1.1.1). Catalysed by S-(hydroxymethyl)glutathione dehydrogenase / alcohol dehydrogenase: DM55_1719; alcohol dehydrogenase, propanol-preferring: DM55_3550, DM55_3579.
* cis-3-Chloroacrylic acid <=> cis-3-Chloroallyl aldehyde. cis-3-Chloroallyl aldehyde + H2O <=> cis-3-Chloroacrylic acid + 2 H+ (R05238, EC 1.2.1.3). Catalysed by aldehyde dehydrogenase (NAD+): DM55_2178, DM55_3154.
* cis-3-Chloroallyl aldehyde <=> cis-3-Chloro-2-propene-1-ol. cis-3-Chloro-2-propene-1-ol + NAD+ <=> cis-3-Chloroallyl aldehyde + NADH + H+ (R05234, EC 1.1.1.1). Catalysed by S-(hydroxymethyl)glutathione dehydrogenase / alcohol dehydrogenase: DM55_1719; alcohol dehydrogenase, propanol-preferring: DM55_3550, DM55_3579.
* Chloroacetic acid <=> Chloroacetaldehyde. Chloroacetaldehyde + NAD+ + H2O <=> Chloroacetic acid + NADH + H+ (R05286, EC 1.2.1.3). Catalysed by aldehyde dehydrogenase (NAD+): DM55_2178, DM55_3154.
* Chloroacetic acid <=> Glycolate. Chloroacetic acid + H2O <=> Glycolate + Hydrochloric acid (R05287, EC 3.8.1.2). Catalysed by 2-haloacid dehalogenase: dehII (DM55_240), dehII (DM55_3494).
* cis-2-Chloro-4-carboxymethylenebut-2-en-1,4-olide <=> 2-Chloromaleylacetate. cis-2-Chloro-4-carboxymethylenebut-2-en-1,4-olide + H2O <=> 2-Chloromaleylacetate (R05511, EC 3.1.1.45). Catalysed by carboxymethylenebutenolidase: DM55_3414.
* Biuret <=> Urea-1-carboxylate. Biuret + H2O <=> Urea-1-carboxylate + Ammonia (R05563, EC 3.5.1.84). Catalysed by biuret amidohydrolase: DM55_3537.
* D-Arabitol <=> D-Xylulose. D-Arabitol + NAD+ <=> D-Xylulose + NADH + H+ (R05604, EC 1.1.1.11). Catalysed by D-arabinitol 4-dehydrogenase: DM55_1739.
* Cobalt-precorrin 3 <=> Cobalt-precorrin 4. Cobalt-precorrin 3 + S-Adenosyl-L-methionine <=> Cobalt-precorrin 4 + S-Adenosyl-L-homocysteine (R05809, EC 2.1.1.131). Catalysed by cobalt-precorrin 5A hydrolase / cobalt-factor III methyltransferase / precorrin-3B C17-methyltransferase: cobJ.
* L-Allothreonine <=> Glycine. L-Allothreonine <=> Glycine + Acetaldehyde (R06171, EC 4.1.2.48). Catalysed by threonine aldolase: ltaE.
* (R,R)-Tartaric acid <=> 2-Hydroxy-3-oxosuccinate. (R,R)-Tartaric acid + NAD+ <=> 2-Hydroxy-3-oxosuccinate + NADH + H+ (R06180, EC 1.1.1.93). Catalysed by tartrate dehydrogenase/decarboxylase / D-malate dehydrogenase: DM55_3688.
* 2-Fluorobenzoate <=> 2-Fluorocyclohexadiene-cis,cis-1,2-diol-1-carboxylate. 2-Fluorobenzoate + NADH + H+ + Oxygen <=> 2-Fluorocyclohexadiene-cis,cis-1,2-diol-1-carboxylate + NAD+ (R08100, EC 1.14.12.10). Catalysed by benzoate/toluate 1,2-dioxygenase subunit alpha: benA; benzoate/toluate 1,2-dioxygenase subunit beta: benB; benzoate/toluate 1,2-dioxygenase reductase component: benC.
* 3-Fluorobenzoate <=> 5-Fluorocyclohexadiene-cis,cis-1,2-diol-1-carboxylate. 3-Fluorobenzoate + NADH + H+ + Oxygen <=> 5-Fluorocyclohexadiene-cis,cis-1,2-diol-1-carboxylate + NAD+ (R08109, EC 1.14.12.10). Catalysed by benzoate/toluate 1,2-dioxygenase subunit alpha: benA; benzoate/toluate 1,2-dioxygenase subunit beta: benB; benzoate/toluate 1,2-dioxygenase reductase component: benC.
* 5-Fluorocyclohexadiene-cis,cis-1,2-diol-1-carboxylate <=> 4-Fluorocatechol. 5-Fluorocyclohexadiene-cis,cis-1,2-diol-1-carboxylate + NAD+ <=> 4-Fluorocatechol + NADH + CO2 + H+ (R08112, EC 1.3.1.25). Catalysed by dihydroxycyclohexadiene carboxylate dehydrogenase: DM55_3534.
* 4-Fluorocatechol <=> 3-Fluoro-cis,cis-muconate. 4-Fluorocatechol + Oxygen <=> 3-Fluoro-cis,cis-muconate (R08115, EC 1.13.11.1). Catalysed by catechol 1,2-dioxygenase: catA.
* 3-Fluoro-cis,cis-muconate <=> 4-Fluoromuconolactone (R08116, EC 5.5.1.1). Catalysed by muconate cycloisomerase: DM55_3517.
* 4-Fluoromuconolactone <=> 2-Maleylacetate. 4-Fluoromuconolactone + H2O <=> 2-Maleylacetate + Hydrofluoric acid (R08121, EC 3.1.1.45). Catalysed by carboxymethylenebutenolidase: DM55_3414.
* 4-Fluorobenzoate <=> 4-Fluorocyclohexadiene-cis,cis-1,2-diol-1-carboxylate. 4-Fluorobenzoate + NADH + H+ + Oxygen <=> 4-Fluorocyclohexadiene-cis,cis-1,2-diol-1-carboxylate + NAD+ (R08110, EC 1.14.12.10). Catalysed by benzoate/toluate 1,2-dioxygenase subunit alpha: benA; benzoate/toluate 1,2-dioxygenase subunit beta: benB; benzoate/toluate 1,2-dioxygenase reductase component: benC.
* 4-Fluorocyclohexadiene-cis,cis-1,2-diol-1-carboxylate <=> 4-Fluorocatechol. 4-Fluorocyclohexadiene-cis,cis-1,2-diol-1-carboxylate + NAD+ <=> 4-Fluorocatechol + NADH + CO2 + H+ (R08113, EC 1.3.1.25). Catalysed by dihydroxycyclohexadiene carboxylate dehydrogenase: DM55_3534.
* 1D-chiro-Inositol <=> 1-Keto-D-chiro-inositol. 1D-chiro-Inositol + NAD+ <=> 1-Keto-D-chiro-inositol + NADH + H+ (R09951, EC 1.1.1.369). Catalysed by myo-inositol 2-dehydrogenase / D-chiro-inositol 1-dehydrogenase: DM55_2135, DM55_2136.
* Linamarin <=> Acetone cyanohydrin. Linamarin + H2O <=> Acetone cyanohydrin + beta-D-Glucose (R10040, EC 3.2.1.21). Catalysed by beta-glucosidase: DM55_3250, DM55_3251.
* 2-Dehydro-3-deoxy-L-fuconate <=> 2,4-Diketo-3-deoxy-L-fuconate. 2-Dehydro-3-deoxy-L-fuconate + NAD+ <=> 2,4-Diketo-3-deoxy-L-fuconate + NADH + H+ (R10690, EC 1.1.1.434). Catalysed by 2-dehydro-3-deoxy-L-fuconate 4-dehydrogenase: DM55_4784.
* Propan-2-ol <=> Acetone. Propan-2-ol + NAD+ <=> Acetone + NADH + H+ (R10703, EC 1.1.1.-). Catalysed by alcohol dehydrogenase: DM55_4729.
* L-Allothreonine <=> L-2-Amino-3-oxobutanoic acid. L-Allothreonine + NADP+ <=> L-2-Amino-3-oxobutanoic acid + NADPH + H+ (R10851, EC 1.1.1.381). Catalysed by 3-hydroxy acid dehydrogenase / malonic semialdehyde reductase: ydfG.
* (S)-2-Aminobutanoate <=> 2-Oxobutanoate. (S)-2-Aminobutanoate + 2-Oxoglutarate <=> 2-Oxobutanoate + L-Glutamate (R10991, EC 2.6.1.42). Catalysed by branched-chain amino acid aminotransferase: ilvE.
* (S)-2-Aminobutanoate <=> gamma-L-Glutamyl-L-2-aminobutyrate. ATP + L-Glutamate + (S)-2-Aminobutanoate <=> ADP + Orthophosphate + gamma-L-Glutamyl-L-2-aminobutyrate (R10993, EC 6.3.2.2). Catalysed by glutamate---cysteine ligase: gshA.
* gamma-L-Glutamyl-L-2-aminobutyrate <=> Ophthalmate. ATP + gamma-L-Glutamyl-L-2-aminobutyrate + Glycine <=> ADP + Orthophosphate + Ophthalmate (R10994, EC 6.3.2.3). Catalysed by glutathione synthase: gshB.
* H. pylori KDO2-lipid IVA <=> Stearoyl-KDO2-lipid IVA. Octadecanoyl-[acyl-carrier protein] + H. pylori KDO2-lipid IVA <=> Stearoyl-KDO2-lipid IVA + Acyl-carrier protein (R12193, EC 2.3.1.-). Catalysed by Kdo2-lipid IVA lauroyltransferase/acyltransferase: DM55_463.
* Acyl-[acyl-carrier protein] <=> Acyl phosphate. Acyl-[acyl-carrier protein] + Orthophosphate <=> Acyl phosphate + Acyl-carrier protein (R12240, EC 2.3.1.274). Catalysed by phosphate acyltransferase: plsX (DM55_1917).
* Daidzin <=> Daidzein. Daidzin + H2O <=> Daidzein + beta-D-Glucose (R13051, EC 3.2.1.21). Catalysed by beta-glucosidase: DM55_3250, DM55_3251.
* beta-L-Fucopyranose <=> L-Fucono-1,5-lactone. beta-L-Fucopyranose + NADP+ <=> L-Fucono-1,5-lactone + NADPH + H+ (R13105, EC 1.1.1.435). Catalysed by L-fucose dehydrogenase: DM55_4782.
* Acyl-[acyl-carrier protein] + Malonyl-[acyl-carrier protein] <=> 3-Oxoacyl-[acyl-carrier protein] + CO2 + Acyl-carrier protein (R02768, EC 2.3.1.179). Catalysed by 3-oxoacyl-[acyl-carrier-protein] synthase II: fabF.

Other genes on the map
* petA (DM55_1216): ubiquinol-cytochrome c reductase, iron-sulfur subunit [K00411; EC 7.1.1.8]
* DM55_1215: hypothetical protein [K00412]
* DM55_1214: cytochrome C1 family protein [K00413]
* DM55_1022: cyd operon protein YbgT [K00424; EC 7.1.1.7]
* DM55_2853: cyd operon protein YbgT [K00424; EC 7.1.1.7]
* DM55_364: fatty acid desaturase family protein [K00507; EC 1.14.19.1]
* DM55_3584: ATP synthase A chain family protein [K02108]
* atpB (DM55_985): ATP synthase F0, A subunit [K02108]
* DM55_3582: ATP synthase delta (OSCP) subunit [K02109]
* atpF (DM55_987): ATP synthase F0, B subunit [K02109]
* atpE (DM55_3583): ATP synthase F0, C subunit [K02110]
* atpE (DM55_986): ATP synthase F0, C subunit [K02110]
* atpA (DM55_3581): ATP synthase F1, alpha subunit [K02111; EC 7.1.2.2, 7.2.2.1]
* atpA (DM55_989): ATP synthase F1, alpha subunit [K02111; EC 7.1.2.2, 7.2.2.1]
* atpD (DM55_3588): ATP synthase F1, beta subunit [K02112; EC 7.1.2.2, 7.2.2.1]
* atpD (DM55_991): ATP synthase F1, beta subunit [K02112; EC 7.1.2.2, 7.2.2.1]
* atpH (DM55_988): ATP synthase F1, delta subunit [K02113]
* DM55_3587: ATP synthase, Delta/Epsilon chain, beta-sandwich domain protein [K02114]
* atpC (DM55_992): ATP synthase F1, epsilon subunit [K02114]
* DM55_3580: ATP synthase family protein [K02115]
* atpG (DM55_990): ATP synthase F1, gamma subunit [K02115]
* DM55_835: cytochrome c oxidase assembly CtaG/Cox11 family protein [K02258]
* ctaD (DM55_834): cytochrome c oxidase, subunit I [K02274; EC 7.1.1.9]
* DM55_46: cytochrome C oxidase subunit II, periplasmic domain protein [K02275; EC 7.1.1.9]
* coxB (DM55_833): cytochrome c oxidase, subunit II [K02275; EC 7.1.1.9]
* DM55_837: cytochrome c oxidase subunit III family protein [K02276; EC 7.1.1.9]
* DM55_1975: cytochrome c oxidase subunit III family protein [K02299]
* cyoC (DM55_3521): cytochrome o ubiquinol oxidase, subunit III [K02299]
* cyoD (DM55_1974): cytochrome o ubiquinol oxidase subunit IV [K02300]
* cyoD (DM55_3520): cytochrome o ubiquinol oxidase subunit IV [K02300]
* rfaC (DM55_2274): lipopolysaccharide heptosyltransferase I [K02841; EC 2.4.99.23]
* rfaC (DM55_2350): lipopolysaccharide heptosyltransferase I [K02841; EC 2.4.99.23]
* rfaF (DM55_1685): lipopolysaccharide heptosyltransferase II [K02843; EC 2.4.99.24]
* DM55_2532: glycosyltransferase 9 family protein [K02849; EC 2.4.99.25]
* DM55_4580: penicillin binding transpeptidase domain protein [K03587; EC 3.4.16.4]
* DM55_4602: penicillin binding transpeptidase domain protein [K03587; EC 3.4.16.4]
* DM55_750: penicillin binding transpeptidase domain protein [K03587; EC 3.4.16.4]
* mtgA (DM55_685): monofunctional biosynthetic peptidoglycan transglycosylase [K03814; EC 2.4.99.28]
* DM55_3416: FAD dependent oxidoreductase family protein [K03885; EC 1.6.5.9]
* DM55_1267: penicillin-binding , 1A family protein [K05366; EC 2.4.99.28, 3.4.16.4]
* DM55_149: penicillin-binding , 1A family protein [K05366; EC 2.4.99.28, 3.4.16.4]
* DM55_3753: penicillin binding transpeptidase domain protein [K05366; EC 2.4.99.28, 3.4.16.4]
* DM55_3950: penicillin-binding , 1A family protein [K05366; EC 2.4.99.28, 3.4.16.4]
* pbpC (DM55_4757): penicillin-binding protein 1C [K05367; EC 2.4.99.28]
* mrdA (DM55_1563): penicillin-binding protein 2 [K05515; EC 3.4.16.4]
* DM55_4581: D-alanyl-D-alanine carboxypeptidase family protein [K07258; EC 3.4.16.4]
* DM55_781: D-alanyl-D-alanine carboxypeptidase family protein [K07258; EC 3.4.16.4]
* dacB (DM55_1700): D-alanyl-D-alanine carboxypeptidase/D-alanyl-D-alanine-endopeptidase [K07259; EC 3.4.16.4, 3.4.21.-]
* ph_c-552 (DM55_1107): cytochrome c [K08738]
* cyt (DM55_2037): cytochrome c-552 [K08738]
* DM55_2980: FAD-NAD(P)-binding family protein [K10531; EC 1.14.13.195, 1.14.13.196]
* DM55_1996: SCP-2 sterol transfer family protein [K24843]
* DM55_584: N-acylglucosamine 2-epimerase family protein [K29027; EC 5.3.1.7]
* DM55_4781: hypothetical protein [K29028; EC 5.1.3.29]

Modules complete in this genome
* Valine/isoleucine biosynthesis, pyruvate => valine / 2-oxobutanoate => isoleucine (M00019)
* Serine biosynthesis, glycerate-3P => serine (M00020)
* Shikimate pathway, phosphoenolpyruvate + erythrose-4P => chorismate (M00022)
* Tryptophan biosynthesis, chorismate => tryptophan (M00023)
* Phenylalanine biosynthesis, chorismate => phenylpyruvate => phenylalanine (M00024)
* Tetrahydrofolate biosynthesis, GTP => THF (M00126)
* Histidine biosynthesis, PRPP => histidine (M00026)
* Ornithine biosynthesis, glutamate => ornithine (M00028)
* De novo purine biosynthesis, PRPP + glutamine => IMP (M00048)
* Adenine ribonucleotide biosynthesis, IMP => ADP,ATP (M00049)
* Guanine ribonucleotide biosynthesis, IMP => GDP,GTP (M00050)
* Pyrimidine ribonucleotide biosynthesis, UMP => UDP/UTP,CDP/CTP (M00052)
* Deoxyribonucleotide biosynthesis, ADP/GDP/CDP/UDP => dATP/dGTP/dCTP/dUTP (M00053)
* beta-Oxidation, acyl-CoA synthesis (M00086)
* CMP-KDO biosynthesis, ribulose-5P => CMP-KDO (M00063)
* ADP-LDmanHep biosynthesis, sedoheptulose-7P => ADP-LDmanHep (M00064)
* Cytochrome bd ubiquinol oxidase (M00153)
* Tyrosine degradation, tyrosine => homogentisate (M00044)
* Histidine degradation, histidine => N-formiminoglutamate => glutamate (M00045)
* NADH:quinone oxidoreductase, prokaryotes (M00144)
* Succinate dehydrogenase, prokaryotes (M00149)
* Citrate cycle, first carbon oxidation, oxaloacetate => 2-oxoglutarate (M00010)
* Citrate cycle, second carbon oxidation, 2-oxoglutarate => oxaloacetate (M00011)
* Glyoxylate cycle (M00012)
* Glycolysis, core module involving three-carbon compounds (M00002)
* Gluconeogenesis, oxaloacetate => fructose-6P (M00003)
* PRPP biosynthesis, ribose-5P => PRPP (M00005)
* Glycolysis (Embden-Meyerhof pathway), glucose => pyruvate (M00001)
* NAD biosynthesis, aspartate => quinolinate => NAD (M00115)
* Ubiquinone biosynthesis, prokaryotes, chorismate (+ polyprenyl-PP) => ubiquinol (M00117)
* Glutathione biosynthesis, glutamate => glutathione (M00118)
* Pantothenate biosynthesis, valine/L-aspartate => pantothenate (M00119)
* Pentose phosphate pathway, non-oxidative phase, fructose-6P => ribose-5P (M00007)
* Entner-Doudoroff pathway, glucose-6P => glyceraldehyde-3P + pyruvate (M00008)
* Citrate cycle (TCA cycle, Krebs cycle) (M00009)
* Proline biosynthesis, glutamate => proline (M00015)
* Lysine biosynthesis, succinyl-DAP pathway, aspartate => lysine (M00016)
* Threonine biosynthesis, aspartate => homoserine => threonine (M00018)
* Coenzyme A biosynthesis, pantothenate => CoA (M00120)
* Heme biosynthesis, plants and bacteria, glutamate => heme (M00121)
* Cobalamin biosynthesis, cobyrinate a,c-diamide => cobalamin (M00122)
* Biotin biosynthesis, pimeloyl-ACP/CoA => biotin (M00123)
* Acylglycerol degradation (M00098)
* Assimilatory sulfate reduction, sulfate => H2S (M00176)
* Homoprotocatechuate degradation, homoprotocatechuate => 2-oxohept-3-enedioate (M00533)
* Cytochrome bc1 complex respiratory unit (M00151)
* Cytochrome c oxidase, prokaryotes (M00155)
* UDP-Glc biosynthesis, Glc => UDP-Glc (M00549)
* Galactonate degradation, De Ley-Doudoroff pathway, galactonate => glycerate-3P (M00552)
* Betaine biosynthesis, choline => betaine (M00555)
* Glycine cleavage system (M00621)
* Cytochrome o ubiquinol oxidase (M00417)
* Assimilatory nitrate reduction, nitrate => ammonia (M00531)
* Dissimilatory nitrate reduction, nitrate => ammonia (M00530)
* Benzoate degradation, benzoate => catechol / methylbenzoate => methylcatechol (M00551)
* Anthranilate degradation, anthranilate => catechol (M00637)
* Catechol ortho-cleavage, catechol => 3-oxoadipate (M00568)
* Isoleucine biosynthesis, threonine => 2-oxobutanoate => isoleucine (M00570)
* F-type ATPase, prokaryotes and chloroplasts (M00157)
* Phosphate acetyltransferase-acetate kinase pathway, acetyl-CoA => acetate (M00579)
* Leucine biosynthesis, 2-oxoisovalerate => 2-oxoisocaproate (M00432)
* Fatty acid biosynthesis, initiation (M00082)
* Fatty acid biosynthesis, elongation (M00083)
* CAM (Crassulacean acid metabolism), dark (M00168)
* Pyruvate oxidation, pyruvate => acetyl-CoA (M00307)
* beta-Oxidation (M00087)
* Phosphatidylcholine (PC) biosynthesis, PE => PC (M00091)
* Phosphatidylethanolamine (PE) biosynthesis, PA => PS => PE (M00093)
* Arginine biosynthesis, ornithine => arginine (M00844)
* dTDP-L-Rha biosynthesis, Glc-1P => dTDP-L-Rha (M00793)
* Arginine succinyltransferase pathway, arginine => glutamate (M00879)
* Lipoic acid biosynthesis, plants and bacteria, octanoyl-ACP => dihydrolipoyl-E2/H (M00881)
* Molybdenum cofactor biosynthesis, GTP => molybdenum cofactor (M00880)
* Pyrimidine deoxyribonucleotide biosynthesis, UDP => dTTP (M00938)
* Betaine degradation, bacteria, betaine => pyruvate (M00975)
* Proline degradation, proline => glutamate (M00970)
* Guanine ribonucleotide degradation, GMP => Urate (M00959)
* UDP-GlcNAc biosynthesis, prokaryotes, Fru-6P => UDP-GlcNAc (M00909)
* Adenine ribonucleotide degradation, AMP => Urate (M00958)
* Ubiquinone biosynthesis, O2-independent, prokaryotes, chorismate (+ polyprenyl-PP) => ubiquinol (M00989)
* UDP-MurNAc biosynthesis, Fru-6P => UDP-MurNAc (M00995)
* GDP-DDmanHep biosynthesis, sedoheptulose-7P => GDP-DDmanHep (M01028)
* PreQ1 biosynthesis, GTP => 7-Aminomethyl-7-deazaguanine (M00988)
* UDP-MurNAc biosynthesis, anhMurNAc => UDP-MurNAc (M00996)
* Methylcitrate cycle (M00982)
* GDP-Man biosynthesis, Fru-6P => GDP-Man (M01000)
* GDP-D-Rha biosynthesis, GDP-Man => GDP-D-Rha (M01018)
* GDP-6-deoxy-Tal biosynthesis, GDP-Man => GDP-6-deoxy-Tal (M01019)

Related pathways
* Glycolysis / Gluconeogenesis; Citrate cycle (TCA cycle); Pentose phosphate pathway; Pentose and glucuronate interconversions; Fructose and mannose metabolism; Galactose metabolism; Ascorbate and aldarate metabolism; Fatty acid biosynthesis; Fatty acid degradation; Steroid biosynthesis; Ubiquinone and other terpenoid-quinone biosynthesis; Oxidative phosphorylation; Arginine biosynthesis; Purine metabolism; Pyrimidine metabolism; Alanine, aspartate and glutamate metabolism; Glycine, serine and threonine metabolism; Monobactam biosynthesis; Cysteine and methionine metabolism; Valine, leucine and isoleucine degradation; Valine, leucine and isoleucine biosynthesis; Lysine biosynthesis; Lysine degradation; Penicillin and cephalosporin biosynthesis; Arginine and proline metabolism; Carbapenem biosynthesis; Histidine metabolism; Tyrosine metabolism; Phenylalanine metabolism; Chlorocyclohexane and chlorobenzene degradation; Benzoate degradation; Fluorobenzoate degradation; Tryptophan metabolism; Phenylalanine, tyrosine and tryptophan biosynthesis; Novobiocin biosynthesis; Phenazine biosynthesis; beta-Alanine metabolism; Taurine and hypotaurine metabolism; Phosphonate and phosphinate metabolism; Selenocompound metabolism; Cyanoamino acid metabolism; D-Amino acid metabolism; Glutathione metabolism; Starch and sucrose metabolism; Other glycan degradation; Amino sugar and nucleotide sugar metabolism; Streptomycin biosynthesis; Polyketide sugar unit biosynthesis; Acarbose and validamycin biosynthesis; Lipopolysaccharide biosynthesis; O-Antigen nucleotide sugar biosynthesis; Exopolysaccharide biosynthesis; Peptidoglycan biosynthesis; Teichoic acid biosynthesis; Glycerolipid metabolism; Inositol phosphate metabolism; Glycerophospholipid metabolism; alpha-Linolenic acid metabolism; Sphingolipid metabolism; Pyruvate metabolism; Xylene degradation; Toluene degradation; Chloroalkane and chloroalkene degradation; Naphthalene degradation; Aminobenzoate degradation; Glyoxylate and dicarboxylate metabolism; Propanoate metabolism; Styrene degradation; Butanoate metabolism; C5-Branched dibasic acid metabolism; One carbon pool by folate; Methane metabolism; Carbon fixation by Calvin cycle; Other carbon fixation pathways; Thiamine metabolism; Riboflavin metabolism; Vitamin B6 metabolism; Nicotinate and nicotinamide metabolism; Pantothenate and CoA biosynthesis; Biotin metabolism; Lipoic acid metabolism; Folate biosynthesis; Atrazine degradation; Porphyrin metabolism; Terpenoid backbone biosynthesis; Limonene degradation; Carotenoid biosynthesis; Pinene, camphor and geraniol degradation; Sesquiterpenoid and triterpenoid biosynthesis; Nitrogen metabolism; Sulfur metabolism; Caprolactam degradation; Degradation of flavonoids; Steroid degradation; Biosynthesis of various alkaloids; Biosynthesis of various other secondary metabolites; Biosynthesis of various antibiotics; Biosynthesis of various plant secondary metabolites; Biosynthesis of unsaturated fatty acids
